Transport, periplasmatic in Escherichia coli KTE235 (part 1 of 6)
Subsystem of AGORA2 Escherichia coli KTE235, a genome-scale metabolic model of Escherichia coli KTE235, version 2.01. It holds 1153 reactions.

reaction | equation | compartment | EC | gene rule | PMID
15DAPtex: 1,5-Diaminopentane diffusion extracellular to periplasm | 1,5-Diaminopentane [extracellular space] <=> 1,5-Diaminopentane [periplasm] | several | - | - | -
CADVtpp: Lysine/Cadaverine antiporter, periplasmatic | 1,5-Diaminopentane [cytosol] + H+ [periplasm] + L-lysine [periplasm] <=> 1,5-Diaminopentane [periplasm] + H+ [cytosol] + L-lysine [cytosol] | several | - | - | -
LYSt2rpp: L-lysine reversible transport via proton symport, periplasmatic | H+ [periplasm] + L-lysine [periplasm] <=> H+ [cytosol] + L-lysine [cytosol] | several | - | - | -
LYSt3pp: L-lysine transport out via proton antiport (cytoplasm to extracellular), periplasmatic | H+ [periplasm] + L-lysine [cytosol] => H+ [cytosol] + L-lysine [periplasm] | several | - | - | -
LYS_Ltex: L-lysine diffusion extracellular to periplasm | L-lysine [extracellular space] <=> L-lysine [periplasm] | several | - | - | -
15DAPtpp: 1,5-Diaminopentane (cadaverine) export, periplasmatic | 1,5-Diaminopentane [cytosol] => 1,5-Diaminopentane [periplasm] | several | - | - | -
1HIBUPGLU_Stex: 1-hydroxy S-ibuprofen-glucuronide diffusion extracellular to periplasm | 1-hydroxy S-ibuprofen-glucuronide [extracellular space] <=> 1-hydroxy S-ibuprofen-glucuronide [periplasm] | several | - | - | -
1HIBUPGLU_St2pp: Glucuronate transport in via proton symport (in),1-hydroxy S-ibuprofen-glucuronide, periplasmatic | 1-hydroxy S-ibuprofen-glucuronide [periplasm] + H+ [periplasm] => 1-hydroxy S-ibuprofen-glucuronide [cytosol] + H+ [cytosol] | several | - | - | -
1HIBUP_Stepp: beta-glucuronidase reaction product export,1-hydroxy S-ibuprofen, periplasmatic | 1-hydroxy S-ibuprofen [cytosol] => 1-hydroxy S-ibuprofen [periplasm] | several | - | - | -
1HIBUP_Stex: 1-hydroxy S-ibuprofen diffusion extracellular to periplasm | 1-hydroxy S-ibuprofen [extracellular space] <=> 1-hydroxy S-ibuprofen [periplasm] | several | - | - | -
1HMDGLUCtex: 1-OH-midazolam-glucuronide diffusion extracellular to periplasm | 1-OH-midazolam-glucuronide [extracellular space] <=> 1-OH-midazolam-glucuronide [periplasm] | several | - | - | -
1HMDGLUCt2pp: Glucuronate transport in via proton symport 1-OH-midazolam-glucuronide, periplasmatic | 1-OH-midazolam-glucuronide [periplasm] + H+ [periplasm] => 1-OH-midazolam-glucuronide [cytosol] + H+ [cytosol] | several | - | - | -
1OHMDZtepp: beta-glucuronidase reaction product export 1-OH-midazolam, periplasmatic | 1-OH-midazolam [cytosol] => 1-OH-midazolam [periplasm] | several | - | - | -
1OHMDZtex: 1-OH-midazolam diffusion extracellular to periplasm | 1-OH-midazolam [extracellular space] <=> 1-OH-midazolam [periplasm] | several | - | - | -
2DDGLCNtex: 2-Dehydro-3-deoxy-D-gluconate diffusion extracellular to periplasm | 2-Dehydro-3-deoxy-D-gluconate [extracellular space] <=> 2-Dehydro-3-deoxy-D-gluconate [periplasm] | several | - | - | -
DDGLCNt2rpp: 2-dehydro-3-deoxy-D-gluconate transport via proton symport, reversible, periplasmatic | 2-Dehydro-3-deoxy-D-gluconate [periplasm] + H+ [periplasm] <=> 2-Dehydro-3-deoxy-D-gluconate [cytosol] + H+ [cytosol] | several | - | - | -
2DMMQ8tex: 2-Demethylmenaquinone 8 diffusion extracellular to periplasm | 2-Demethylmenaquinone 8 [extracellular space] <=> 2-Demethylmenaquinone 8 [periplasm] | several | - | - | -
2DMMQ8abcpp: 2-Demethylmenaquinone 8 uptake via ABC transporter, periplasmatic | 2-Demethylmenaquinone 8 [periplasm] + ATP [cytosol] + H2O [cytosol] => 2-Demethylmenaquinone 8 [cytosol] + ADP [cytosol] + H+ [cytosol] + phosphate [cytosol] | several | - | - | -
2HATVACIDGLUCtex: 2-hydroxy-atorvastatin-acyl-glucuronide diffusion extracellular to periplasm | 2-hydroxy-atorvastatin-acyl-glucuronide [extracellular space] <=> 2-hydroxy-atorvastatin-acyl-glucuronide [periplasm] | several | - | - | -
2HATVACIDGLUCt2pp: Glucuronate transport in via proton symport 2-hydroxy-atorvastatin-acyl-glucuronide, periplasmatic | 2-hydroxy-atorvastatin-acyl-glucuronide [periplasm] + H+ [periplasm] => 2-hydroxy-atorvastatin-acyl-glucuronide [cytosol] + H+ [cytosol] | several | - | - | -
2HATVACIDtepp: beta-glucuronidase reaction product export 2-hydroxy-atorvastatin-acid / ortho-hydroxy-atorvastatin acid, periplasmatic | 2-hydroxy-atorvastatin-acid / ortho-hydroxy-atorvastatin acid [cytosol] => 2-hydroxy-atorvastatin-acid / ortho-hydroxy-atorvastatin acid [periplasm] | several | - | - | -
2HATVACIDtex: 2-hydroxy-atorvastatin-acid / ortho-hydroxy-atorvastatin acid diffusion extracellular to periplasm | 2-hydroxy-atorvastatin-acid / ortho-hydroxy-atorvastatin acid [extracellular space] <=> 2-hydroxy-atorvastatin-acid / ortho-hydroxy-atorvastatin acid [periplasm] | several | - | - | -
2HATVLACGLUCtex: 2-hydroxy-atorvastatin-lactone-glucuronide diffusion extracellular to periplasm | 2-hydroxy-atorvastatin-lactone-glucuronide [extracellular space] <=> 2-hydroxy-atorvastatin-lactone-glucuronide [periplasm] | several | - | - | -
2HATVLACGLUCt2pp: Glucuronate transport in via proton symport 2-hydroxy-atorvastatin-lactone-glucuronide, periplasmatic | 2-hydroxy-atorvastatin-lactone-glucuronide [periplasm] + H+ [periplasm] => 2-hydroxy-atorvastatin-lactone-glucuronide [cytosol] + H+ [cytosol] | several | - | - | -
2HATVLACtepp: beta-glucuronidase reaction product export 2-hydroxy-atorvastatin-lactone / ortho-hydroxy-atorvastatin lactone, periplasmatic | 2-hydroxy-atorvastatin-lactone / ortho-hydroxy-atorvastatin lactone [cytosol] => 2-hydroxy-atorvastatin-lactone / ortho-hydroxy-atorvastatin lactone [periplasm] | several | - | - | -
2HATVLACtex: 2-hydroxy-atorvastatin-lactone / ortho-hydroxy-atorvastatin lactone diffusion extracellular to periplasm | 2-hydroxy-atorvastatin-lactone / ortho-hydroxy-atorvastatin lactone [extracellular space] <=> 2-hydroxy-atorvastatin-lactone / ortho-hydroxy-atorvastatin lactone [periplasm] | several | - | - | -
2HIBUPGLU_Stex: 2-hydroxy S-ibuprofen-glucuronide diffusion extracellular to periplasm | 2-hydroxy S-ibuprofen-glucuronide [extracellular space] <=> 2-hydroxy S-ibuprofen-glucuronide [periplasm] | several | - | - | -
2HIBUPGLU_St2pp: Glucuronate transport in via proton symport (in),2-hydroxy S-ibuprofen-glucuronide, periplasmatic | 2-hydroxy S-ibuprofen-glucuronide [periplasm] + H+ [periplasm] => 2-hydroxy S-ibuprofen-glucuronide [cytosol] + H+ [cytosol] | several | - | - | -
2HIBUP_Stepp: beta-glucuronidase reaction product export,2-hydroxy-S-ibuprofen, periplasmatic | 2-hydroxy-S-ibuprofen [cytosol] => 2-hydroxy-S-ibuprofen [periplasm] | several | - | - | -
2HIBUP_Stex: 2-hydroxy-S-ibuprofen diffusion extracellular to periplasm | 2-hydroxy-S-ibuprofen [extracellular space] <=> 2-hydroxy-S-ibuprofen [periplasm] | several | - | - | -
2OBUTtex: 2-Oxobutanoate diffusion extracellular to periplasm | 2-Oxobutanoate [extracellular space] <=> 2-Oxobutanoate [periplasm] | several | - | - | -
2OBUTt2rpp: 2-Oxobutanoate transport via proton symport, reversible, periplasmatic | 2-Oxobutanoate [periplasm] + H+ [periplasm] <=> 2-Oxobutanoate [cytosol] + H+ [cytosol] | several | - | - | -
2OH_CBZ_GLCtex: 2-Hydroxy Carbamazepine Glucuronide diffusion extracellular to periplasm | 2-Hydroxy Carbamazepine Glucuronide [extracellular space] <=> 2-Hydroxy Carbamazepine Glucuronide [periplasm] | several | - | - | -
2OH_CBZ_GLCt2pp: Glucuronate transport in via proton symport 2-Hydroxy Carbamazepine Glucuronide, periplasmatic | 2-Hydroxy Carbamazepine Glucuronide [periplasm] + H+ [periplasm] => 2-Hydroxy Carbamazepine Glucuronide [cytosol] + H+ [cytosol] | several | - | - | -
2OH_CBZtepp: beta-glucuronidase reaction product export 2-Hydroxycarbamazepine, periplasmatic | 2-Hydroxycarbamazepine [cytosol] => 2-Hydroxycarbamazepine [periplasm] | several | - | - | -
2OH_CBZtex: 2-Hydroxycarbamazepine diffusion extracellular to periplasm | 2-Hydroxycarbamazepine [extracellular space] <=> 2-Hydroxycarbamazepine [periplasm] | several | - | - | -
2OH_MTZ_GLCtex: 2-Hydroxymetronidazole Glucuronide diffusion extracellular to periplasm | 2-Hydroxymetronidazole Glucuronide [extracellular space] <=> 2-Hydroxymetronidazole Glucuronide [periplasm] | several | - | - | -
2OH_MTZ_GLCt2pp: Glucuronate transport in via proton symport 2-Hydroxymetronidazole Glucuronide, periplasmatic | 2-Hydroxymetronidazole Glucuronide [periplasm] + H+ [periplasm] => 2-Hydroxymetronidazole Glucuronide [cytosol] + H+ [cytosol] | several | - | - | -
2OH_MTZtepp: beta-glucuronidase reaction product export 2-Hydroxymetronidazole, periplasmatic | 2-Hydroxymetronidazole [cytosol] => 2-Hydroxymetronidazole [periplasm] | several | - | - | -
2OH_MTZtex: 2-Hydroxymetronidazole diffusion extracellular to periplasm | 2-Hydroxymetronidazole [extracellular space] <=> 2-Hydroxymetronidazole [periplasm] | several | - | - | -
34DHPHAtex: (3,4-dihydroxyphenyl)acetate diffusion extracellular to periplasm | (3,4-dihydroxyphenyl)acetate [extracellular space] <=> (3,4-dihydroxyphenyl)acetate [periplasm] | several | - | - | -
34DHPHAt2rpp: (3,4-dihydroxyphenyl)acetate transport in via proton symport reversible, periplasmatic | (3,4-dihydroxyphenyl)acetate [periplasm] + H+ [periplasm] <=> (3,4-dihydroxyphenyl)acetate [cytosol] + H+ [cytosol] | several | - | - | -
34DHPHEtex: L-dopa diffusion extracellular to periplasm | L-dopa [extracellular space] <=> L-dopa [periplasm] | several | - | - | -
DOPA34DHPHEtpp: L-Dopa/Dopamine antiport, periplasmatic | L-dopa [periplasm] + Dopamine [cytosol] <=> L-dopa [cytosol] + Dopamine [periplasm] | several | - | - | -
DOPAtex: Dopamine diffusion extracellular to periplasm | Dopamine [extracellular space] <=> Dopamine [periplasm] | several | - | - | -
3HIBUPGLU_Stex: 3-hydroxy S-ibuprofen-glucuronide diffusion extracellular to periplasm | 3-hydroxy S-ibuprofen-glucuronide [extracellular space] <=> 3-hydroxy S-ibuprofen-glucuronide [periplasm] | several | - | - | -
3HIBUPGLU_St2pp: Glucuronate transport in via proton symport (in),3-hydroxy S-ibuprofen-glucuronide, periplasmatic | 3-hydroxy S-ibuprofen-glucuronide [periplasm] + H+ [periplasm] => 3-hydroxy S-ibuprofen-glucuronide [cytosol] + H+ [cytosol] | several | - | - | -
3HIBUP_Stepp: beta-glucuronidase reaction product export,3-hydroxy S-ibuprofen, periplasmatic | 3-hydroxy S-ibuprofen [cytosol] => 3-hydroxy S-ibuprofen [periplasm] | several | - | - | -
3HIBUP_Stex: 3-hydroxy S-ibuprofen diffusion extracellular to periplasm | 3-hydroxy S-ibuprofen [extracellular space] <=> 3-hydroxy S-ibuprofen [periplasm] | several | - | - | -
3HPHACtex: 3-Hydroxyphenylacetate diffusion extracellular to periplasm | 3-Hydroxyphenylacetate [extracellular space] <=> 3-Hydroxyphenylacetate [periplasm] | several | - | - | -
33HPHACt2rpp: 3-Hydroxyphenylacetate transport in via proton symport reversible, periplasmatic | 3-Hydroxyphenylacetate [periplasm] + H+ [periplasm] <=> 3-Hydroxyphenylacetate [cytosol] + H+ [cytosol] | several | - | - | -
3MEACMPtepp: beta-glucuronidase reaction product export 3-methoxy-acetaminophen, periplasmatic | 3-methoxy-acetaminophen [cytosol] => 3-methoxy-acetaminophen [periplasm] | several | - | - | -
3MEACMPtex: 3-methoxy-acetaminophen diffusion extracellular to periplasm | 3-methoxy-acetaminophen [extracellular space] <=> 3-methoxy-acetaminophen [periplasm] | several | - | - | -
3OH_CBZ_GLCtex: 3-Hydroxy Carbamazepine Glucuronide diffusion extracellular to periplasm | 3-Hydroxy Carbamazepine Glucuronide [extracellular space] <=> 3-Hydroxy Carbamazepine Glucuronide [periplasm] | several | - | - | -
3OH_CBZ_GLCt2pp: Glucuronate transport in via proton symport 3-Hydroxy Carbamazepine Glucuronide, periplasmatic | 3-Hydroxy Carbamazepine Glucuronide [periplasm] + H+ [periplasm] => 3-Hydroxy Carbamazepine Glucuronide [cytosol] + H+ [cytosol] | several | - | - | -
3OH_CBZtepp: beta-glucuronidase reaction product export 3-Hydroxycarbamazepine, periplasmatic | 3-Hydroxycarbamazepine [cytosol] => 3-Hydroxycarbamazepine [periplasm] | several | - | - | -
3OH_CBZtex: 3-Hydroxycarbamazepine diffusion extracellular to periplasm | 3-Hydroxycarbamazepine [extracellular space] <=> 3-Hydroxycarbamazepine [periplasm] | several | - | - | -
3OH_DLOR_GLCtex: 3-Hydroxydesloratadine Glucuronide diffusion extracellular to periplasm | 3-Hydroxydesloratadine Glucuronide [extracellular space] <=> 3-Hydroxydesloratadine Glucuronide [periplasm] | several | - | - | -
3OH_DLOR_GLCt2pp: Glucuronate transport in via proton symport 3-Hydroxydesloratadine Glucuronide, periplasmatic | 3-Hydroxydesloratadine Glucuronide [periplasm] + H+ [periplasm] => 3-Hydroxydesloratadine Glucuronide [cytosol] + H+ [cytosol] | several | - | - | -
3OH_DLORtepp: beta-glucuronidase reaction product export 3-Hydroxydesloratadine, periplasmatic | 3-Hydroxydesloratadine [cytosol] => 3-Hydroxydesloratadine [periplasm] | several | - | - | -
3OH_DLORtex: 3-Hydroxydesloratadine diffusion extracellular to periplasm | 3-Hydroxydesloratadine [extracellular space] <=> 3-Hydroxydesloratadine [periplasm] | several | - | - | -
3OH_MDEA_GLCtex: 3-Hydroxy N-Desethylamiodarone Glucuronide (3-Hydroxy_MDEA_Glc) (M15) diffusion extracellular to periplasm | 3-Hydroxy N-Desethylamiodarone Glucuronide (3-Hydroxy_MDEA_Glc) (M15) [extracellular space] <=> 3-Hydroxy N-Desethylamiodarone Glucuronide (3-Hydroxy_MDEA_Glc) (M15) [periplasm] | several | - | - | -
3OH_MDEA_GLCt2pp: Glucuronate transport in via proton symport 3-Hydroxy N-Desethylamiodarone Glucuronide (3-Hydroxy_MDEA_Glc) (M15), periplasmatic | 3-Hydroxy N-Desethylamiodarone Glucuronide (3-Hydroxy_MDEA_Glc) (M15) [periplasm] + H+ [periplasm] => 3-Hydroxy N-Desethylamiodarone Glucuronide (3-Hydroxy_MDEA_Glc) (M15) [cytosol] + H+ [cytosol] | several | - | - | -
3OH_MDEAtepp: beta-glucuronidase reaction product export 3-Hydroxy N-Desethylamiodarone (3-Hydroxy_MDEA) (M8), periplasmatic | 3-Hydroxy N-Desethylamiodarone (3-Hydroxy_MDEA) (M8) [cytosol] => 3-Hydroxy N-Desethylamiodarone (3-Hydroxy_MDEA) (M8) [periplasm] | several | - | - | -
3OH_MDEAtex: 3-Hydroxy N-Desethylamiodarone (3-Hydroxy_MDEA) (M8) diffusion extracellular to periplasm | 3-Hydroxy N-Desethylamiodarone (3-Hydroxy_MDEA) (M8) [extracellular space] <=> 3-Hydroxy N-Desethylamiodarone (3-Hydroxy_MDEA) (M8) [periplasm] | several | - | - | -
3OH_MXN_GLCtex: 3-Hydroxymorphinan O-Glucuronide diffusion extracellular to periplasm | 3-Hydroxymorphinan O-Glucuronide [extracellular space] <=> 3-Hydroxymorphinan O-Glucuronide [periplasm] | several | - | - | -
3OH_MXN_GLCt2pp: Glucuronate transport in via proton symport 3-Hydroxymorphinan O-Glucuronide, periplasmatic | 3-Hydroxymorphinan O-Glucuronide [periplasm] + H+ [periplasm] => 3-Hydroxymorphinan O-Glucuronide [cytosol] + H+ [cytosol] | several | - | - | -
3OH_MXNtepp: beta-glucuronidase reaction product export 3-Hydroxymorphinan, periplasmatic | 3-Hydroxymorphinan [cytosol] => 3-Hydroxymorphinan [periplasm] | several | - | - | -
3OH_MXNtex: 3-Hydroxymorphinan diffusion extracellular to periplasm | 3-Hydroxymorphinan [extracellular space] <=> 3-Hydroxymorphinan [periplasm] | several | - | - | -
4ABUTtex: 4-Aminobutanoate diffusion extracellular to periplasm | 4-Aminobutanoate [extracellular space] <=> 4-Aminobutanoate [periplasm] | several | - | - | -
ABUTt2pp: 4-aminobutyrate reversible transport in via proton symport, irreversible, periplasmatic | 4-Aminobutanoate [periplasm] + H+ [periplasm] => 4-Aminobutanoate [cytosol] + H+ [cytosol] | several | - | - | -
GLUABUTt7pp: 4-aminobutyrate/glutamate antiport, periplasmatic | 4-Aminobutanoate [cytosol] + L-glutamate [periplasm] <=> 4-Aminobutanoate [periplasm] + L-glutamate [cytosol] | several | - | - | -
4ABZtex: 4-Aminobenzoate diffusion extracellular to periplasm | 4-Aminobenzoate [extracellular space] <=> 4-Aminobenzoate [periplasm] | several | - | - | -
4ABZt2pp: 4-aminobenzoic acid transport via proton symport, periplasmatic | 4-Aminobenzoate [periplasm] + H+ [periplasm] => 4-Aminobenzoate [cytosol] + H+ [cytosol] | several | - | - | -
4DH_TPNO_1GLCtex: 4-Dehydroxytempol 1-O-Glucuronide diffusion extracellular to periplasm | 4-Dehydroxytempol 1-O-Glucuronide [extracellular space] <=> 4-Dehydroxytempol 1-O-Glucuronide [periplasm] | several | - | - | -
4DH_TPNO_1GLCt2pp: Glucuronate transport in via proton symport 4-Dehydroxytempol 1-O-Glucuronide, periplasmatic | 4-Dehydroxytempol 1-O-Glucuronide [periplasm] + H+ [periplasm] => 4-Dehydroxytempol 1-O-Glucuronide [cytosol] + H+ [cytosol] | several | - | - | -
4DH_TPNOtepp: beta-glucuronidase reaction product export 4-Dehydroxytempol, periplasmatic | 4-Dehydroxytempol [cytosol] => 4-Dehydroxytempol [periplasm] | several | - | - | -
4DH_TPNOtex: 4-Dehydroxytempol diffusion extracellular to periplasm | 4-Dehydroxytempol [extracellular space] <=> 4-Dehydroxytempol [periplasm] | several | - | - | -
4HMDGLUCtex: 4-OH-midazolam-glucuronide diffusion extracellular to periplasm | 4-OH-midazolam-glucuronide [extracellular space] <=> 4-OH-midazolam-glucuronide [periplasm] | several | - | - | -
4HMDGLUCt2pp: Glucuronate transport in via proton symport 4-OH-midazolam-glucuronide, periplasmatic | 4-OH-midazolam-glucuronide [periplasm] + H+ [periplasm] => 4-OH-midazolam-glucuronide [cytosol] + H+ [cytosol] | several | - | - | -
4OHMDZtepp: beta-glucuronidase reaction product export 4-OH-midazolam, periplasmatic | 4-OH-midazolam [cytosol] => 4-OH-midazolam [periplasm] | several | - | - | -
4OHMDZtex: 4-OH-midazolam diffusion extracellular to periplasm | 4-OH-midazolam [extracellular space] <=> 4-OH-midazolam [periplasm] | several | - | - | -
4OH_DCF_GLCtex: 4-Hydroxydiclofenac Glucuronide diffusion extracellular to periplasm | 4-Hydroxydiclofenac Glucuronide [extracellular space] <=> 4-Hydroxydiclofenac Glucuronide [periplasm] | several | - | - | -
4OH_DCF_GLCt2pp: Glucuronate transport in via proton symport 4-Hydroxydiclofenac Glucuronide, periplasmatic | 4-Hydroxydiclofenac Glucuronide [periplasm] + H+ [periplasm] => 4-Hydroxydiclofenac Glucuronide [cytosol] + H+ [cytosol] | several | - | - | -
4OH_DCFtepp: beta-glucuronidase reaction product export 4-Hydroxydiclofenac, periplasmatic | 4-Hydroxydiclofenac [cytosol] => 4-Hydroxydiclofenac [periplasm] | several | - | - | -
4OH_DCFtex: 4-Hydroxydiclofenac diffusion extracellular to periplasm | 4-Hydroxydiclofenac [extracellular space] <=> 4-Hydroxydiclofenac [periplasm] | several | - | - | -
4OH_KP_GLCtex: 4-Hydroxybenzyl Ketoprofen Glucuronide diffusion extracellular to periplasm | 4-Hydroxybenzyl Ketoprofen Glucuronide [extracellular space] <=> 4-Hydroxybenzyl Ketoprofen Glucuronide [periplasm] | several | - | - | -
4OH_KP_GLCt2pp: Glucuronate transport in via proton symport 4-Hydroxybenzyl Ketoprofen Glucuronide, periplasmatic | 4-Hydroxybenzyl Ketoprofen Glucuronide [periplasm] + H+ [periplasm] => 4-Hydroxybenzyl Ketoprofen Glucuronide [cytosol] + H+ [cytosol] | several | - | - | -
4OH_KPtepp: beta-glucuronidase reaction product export 4-Hydroxybenzyl Ketoprofen, periplasmatic | 4-Hydroxybenzyl Ketoprofen [cytosol] => 4-Hydroxybenzyl Ketoprofen [periplasm] | several | - | - | -
4OH_KPtex: 4-Hydroxybenzyl Ketoprofen diffusion extracellular to periplasm | 4-Hydroxybenzyl Ketoprofen [extracellular space] <=> 4-Hydroxybenzyl Ketoprofen [periplasm] | several | - | - | -
4OH_LEVOLE_GLCtex: 4-Hydroxy Levamisole Glucuronide diffusion extracellular to periplasm | 4-Hydroxy Levamisole Glucuronide [extracellular space] <=> 4-Hydroxy Levamisole Glucuronide [periplasm] | several | - | - | -
4OH_LEVOLE_GLCt2pp: Glucuronate transport in via proton symport 4-Hydroxy Levamisole Glucuronide, periplasmatic | 4-Hydroxy Levamisole Glucuronide [periplasm] + H+ [periplasm] => 4-Hydroxy Levamisole Glucuronide [cytosol] + H+ [cytosol] | several | - | - | -
4OH_LEVOLEtepp: beta-glucuronidase reaction product export 4-Hydroxy Levamisole (M1), periplasmatic | 4-Hydroxy Levamisole (M1) [cytosol] => 4-Hydroxy Levamisole (M1) [periplasm] | several | - | - | -
4OH_LEVOLEtex: 4-Hydroxy Levamisole (M1) diffusion extracellular to periplasm | 4-Hydroxy Levamisole (M1) [extracellular space] <=> 4-Hydroxy Levamisole (M1) [periplasm] | several | - | - | -
4OH_METH_GLCtex: 4-Hydroxymethamphetamine Glucuronide diffusion extracellular to periplasm | 4-Hydroxymethamphetamine Glucuronide [extracellular space] <=> 4-Hydroxymethamphetamine Glucuronide [periplasm] | several | - | - | -
4OH_METH_GLCt2pp: Glucuronate transport in via proton symport 4-Hydroxymethamphetamine Glucuronide, periplasmatic | 4-Hydroxymethamphetamine Glucuronide [periplasm] + H+ [periplasm] => 4-Hydroxymethamphetamine Glucuronide [cytosol] + H+ [cytosol] | several | - | - | -
4OH_METHtepp: beta-glucuronidase reaction product export 4-Hydroxymethamphetamine, periplasmatic | 4-Hydroxymethamphetamine [cytosol] => 4-Hydroxymethamphetamine [periplasm] | several | - | - | -
4OH_METHtex: 4-Hydroxymethamphetamine diffusion extracellular to periplasm | 4-Hydroxymethamphetamine [extracellular space] <=> 4-Hydroxymethamphetamine [periplasm] | several | - | - | -
4OH_PROPL_GLCtex: 4-Hydroxypropranolol Glucuronide diffusion extracellular to periplasm | 4-Hydroxypropranolol Glucuronide [extracellular space] <=> 4-Hydroxypropranolol Glucuronide [periplasm] | several | - | - | -
4OH_PROPL_GLCt2pp: Glucuronate transport in via proton symport 4-Hydroxypropranolol Glucuronide, periplasmatic | 4-Hydroxypropranolol Glucuronide [periplasm] + H+ [periplasm] => 4-Hydroxypropranolol Glucuronide [cytosol] + H+ [cytosol] | several | - | - | -
4OH_PROPLtepp: beta-glucuronidase reaction product export 4-Hydroxypropanolol, periplasmatic | 4-Hydroxypropanolol [cytosol] => 4-Hydroxypropanolol [periplasm] | several | - | - | -
4OH_PROPLtex: 4-Hydroxypropanolol diffusion extracellular to periplasm | 4-Hydroxypropanolol [extracellular space] <=> 4-Hydroxypropanolol [periplasm] | several | - | - | -
4OH_TRZ_GLCtex: 4-Hydroxy Triazolam Glucuronide diffusion extracellular to periplasm | 4-Hydroxy Triazolam Glucuronide [extracellular space] <=> 4-Hydroxy Triazolam Glucuronide [periplasm] | several | - | - | -
4OH_TRZ_GLCt2pp: Glucuronate transport in via proton symport 4-Hydroxy Triazolam Glucuronide, periplasmatic | 4-Hydroxy Triazolam Glucuronide [periplasm] + H+ [periplasm] => 4-Hydroxy Triazolam Glucuronide [cytosol] + H+ [cytosol] | several | - | - | -
4OH_TRZtepp: beta-glucuronidase reaction product export 4-Hydroxytriazolam, periplasmatic | 4-Hydroxytriazolam [cytosol] => 4-Hydroxytriazolam [periplasm] | several | - | - | -
4OH_TRZtex: 4-Hydroxytriazolam diffusion extracellular to periplasm | 4-Hydroxytriazolam [extracellular space] <=> 4-Hydroxytriazolam [periplasm] | several | - | - | -
4OH_VCZ_GLCtex: 4-Hydroxyvoriconazole Glucuronide diffusion extracellular to periplasm | 4-Hydroxyvoriconazole Glucuronide [extracellular space] <=> 4-Hydroxyvoriconazole Glucuronide [periplasm] | several | - | - | -
4OH_VCZ_GLCt2pp: Glucuronate transport in via proton symport 4-Hydroxyvoriconazole Glucuronide, periplasmatic | 4-Hydroxyvoriconazole Glucuronide [periplasm] + H+ [periplasm] => 4-Hydroxyvoriconazole Glucuronide [cytosol] + H+ [cytosol] | several | - | - | -
4OH_VCZtepp: beta-glucuronidase reaction product export 4-Hydroxyvoriconazole, periplasmatic | 4-Hydroxyvoriconazole [cytosol] => 4-Hydroxyvoriconazole [periplasm] | several | - | - | -
4OH_VCZtex: 4-Hydroxyvoriconazole diffusion extracellular to periplasm | 4-Hydroxyvoriconazole [extracellular space] <=> 4-Hydroxyvoriconazole [periplasm] | several | - | - | -
5ASAtex: 5-aminosalicylic acid (Mesalamine) diffusion extracellular to periplasm | 5-Aminosalicylic Acid (Mesalamine) [extracellular space] <=> 5-Aminosalicylic Acid (Mesalamine) [periplasm] | several | - | - | -
5ASAppp: 5-aminosalicylic acid permease, periplasmatic | 5-Aminosalicylic Acid (Mesalamine) [periplasm] <=> 5-Aminosalicylic Acid (Mesalamine) [cytosol] | several | - | - | -
5FURAtex: 5-Fluorouracil diffusion extracellular to periplasm | 5-Fluorouracil [extracellular space] <=> 5-Fluorouracil [periplasm] | several | - | - | -
5FURAtpp: 5-Fluorouracil transport via Faciliated Diffusion, periplasmatic | 5-Fluorouracil [periplasm] <=> 5-Fluorouracil [cytosol] | several | - | - | -
5MTHFtex: 5-Methyltetrahydrofolate diffusion extracellular to periplasm | 5-Methyltetrahydrofolate [extracellular space] <=> 5-Methyltetrahydrofolate [periplasm] | several | - | - | -
5OHFVSGLUtex: 5-hydroxy-fluvastatin-glucuronide diffusion extracellular to periplasm | 5-hydroxy-fluvastatin-glucuronide [extracellular space] <=> 5-hydroxy-fluvastatin-glucuronide [periplasm] | several | - | - | -
5OHFVSGLUt2pp: Glucuronate transport in via proton symport 5-hydroxy-fluvastatin-glucuronide, periplasmatic | 5-hydroxy-fluvastatin-glucuronide [periplasm] + H+ [periplasm] => 5-hydroxy-fluvastatin-glucuronide [cytosol] + H+ [cytosol] | several | - | - | -
5OHFVStepp: beta-glucuronidase reaction product export 5-hydroxy-fluvastatin, periplasmatic | 5-hydroxy-fluvastatin [cytosol] => 5-hydroxy-fluvastatin [periplasm] | several | - | - | -
5OHFVStex: 5-hydroxy-fluvastatin diffusion extracellular to periplasm | 5-hydroxy-fluvastatin [extracellular space] <=> 5-hydroxy-fluvastatin [periplasm] | several | - | - | -
5OH_SULFP_GLCtex: 5-Hydroxy-Sulfapyridine-O-Glucuronide diffusion extracellular to periplasm | 5-Hydroxy-Sulfapyridine-O-Glucuronide [extracellular space] <=> 5-Hydroxy-Sulfapyridine-O-Glucuronide [periplasm] | several | - | - | -
5OH_SULFP_GLCt2pp: Glucuronate transport in via proton symport 5-Hydroxy-Sulfapyridine-O-Glucuronide, periplasmatic | 5-Hydroxy-Sulfapyridine-O-Glucuronide [periplasm] + H+ [periplasm] => 5-Hydroxy-Sulfapyridine-O-Glucuronide [cytosol] + H+ [cytosol] | several | - | - | -
5OH_SULFPtepp: beta-glucuronidase reaction product export 5-Hydroxy-Sulfapyridine, periplasmatic | 5-Hydroxy-Sulfapyridine [cytosol] => 5-Hydroxy-Sulfapyridine [periplasm] | several | - | - | -
5OH_SULFPtex: 5-Hydroxy-Sulfapyridine diffusion extracellular to periplasm | 5-Hydroxy-Sulfapyridine [extracellular space] <=> 5-Hydroxy-Sulfapyridine [periplasm] | several | - | - | -
6BHGLZGLCtex: 6-beta-OH-gliclazide-glucuronide diffusion extracellular to periplasm | 6-beta-OH-gliclazide-glucuronide [extracellular space] <=> 6-beta-OH-gliclazide-glucuronide [periplasm] | several | - | - | -
6BHGLZGLCt2pp: Glucuronate transport in via proton symport 6-beta-OH-gliclazide-glucuronide, periplasmatic | 6-beta-OH-gliclazide-glucuronide [periplasm] + H+ [periplasm] => 6-beta-OH-gliclazide-glucuronide [cytosol] + H+ [cytosol] | several | - | - | -
6BHGLZtepp: beta-glucuronidase reaction product export 6-beta-OH-gliclazide, periplasmatic | 6-beta-OH-gliclazide [cytosol] => 6-beta-OH-gliclazide [periplasm] | several | - | - | -
6BHGLZtex: 6-beta-OH-gliclazide diffusion extracellular to periplasm | 6-beta-OH-gliclazide [extracellular space] <=> 6-beta-OH-gliclazide [periplasm] | several | - | - | -
6OHFVSGLUtex: 6-hydroxy-fluvastatin-glucuronide diffusion extracellular to periplasm | 6-hydroxy-fluvastatin-glucuronide [extracellular space] <=> 6-hydroxy-fluvastatin-glucuronide [periplasm] | several | - | - | -
6OHFVSGLUt2pp: Glucuronate transport in via proton symport 6-hydroxy-fluvastatin-glucuronide, periplasmatic | 6-hydroxy-fluvastatin-glucuronide [periplasm] + H+ [periplasm] => 6-hydroxy-fluvastatin-glucuronide [cytosol] + H+ [cytosol] | several | - | - | -
6OHFVStepp: beta-glucuronidase reaction product export 6-hydroxy-fluvastatin, periplasmatic | 6-hydroxy-fluvastatin [cytosol] => 6-hydroxy-fluvastatin [periplasm] | several | - | - | -
6OHFVStex: 6-hydroxy-fluvastatin diffusion extracellular to periplasm | 6-hydroxy-fluvastatin [extracellular space] <=> 6-hydroxy-fluvastatin [periplasm] | several | - | - | -
7A_CZPtex: 7-Aminoclonazepam diffusion extracellular to periplasm | 7-Aminoclonazepam [extracellular space] <=> 7-Aminoclonazepam [periplasm] | several | - | - | -
7BHGLZGLCtex: 7-beta-OH-gliclazide-glucuronide diffusion extracellular to periplasm | 7-beta-OH-gliclazide-glucuronide [extracellular space] <=> 7-beta-OH-gliclazide-glucuronide [periplasm] | several | - | - | -
7BHGLZGLCt2pp: Glucuronate transport in via proton symport (in),7-beta-OH-gliclazide-glucuronide, periplasmatic | 7-beta-OH-gliclazide-glucuronide [periplasm] + H+ [periplasm] => 7-beta-OH-gliclazide-glucuronide [cytosol] + H+ [cytosol] | several | - | - | -
7BHGLZtepp: beta-glucuronidase reaction product export,7-beta-OH-gliclazide, periplasmatic | 7-beta-OH-gliclazide [cytosol] => 7-beta-OH-gliclazide [periplasm] | several | - | - | -
7BHGLZtex: 7-beta-OH-gliclazide diffusion extracellular to periplasm | 7-beta-OH-gliclazide [extracellular space] <=> 7-beta-OH-gliclazide [periplasm] | several | - | - | -
7DHCDCHOLtex: 7-Dehydrochenodeoxycholate diffusion extracellular to periplasm | 7-Dehydrochenodeoxycholate [extracellular space] <=> 7-Dehydrochenodeoxycholate [periplasm] | several | - | - | -
7OCHOLATEtex: 3alpha,12alpha-Dihydroxy-7-oxo-5beta-cholanate diffusion extracellular to periplasm | 3alpha,12alpha-Dihydroxy-7-oxo-5beta-cholanate [extracellular space] <=> 3alpha,12alpha-Dihydroxy-7-oxo-5beta-cholanate [periplasm] | several | - | - | -
BIACt4pp: Bile acid transport, 7-Dehydrocholate, periplasmatic | 3alpha,12alpha-Dihydroxy-7-oxo-5beta-cholanate [periplasm] + H+ [periplasm] <=> 3alpha,12alpha-Dihydroxy-7-oxo-5beta-cholanate [cytosol] + H+ [cytosol] | several | - | - | -
7OH_EFV_GLCtex: 7-hydroxy-Efavirenz Glucuronide diffusion extracellular to periplasm | 7-hydroxy-Efavirenz Glucuronide [extracellular space] <=> 7-hydroxy-Efavirenz Glucuronide [periplasm] | several | - | - | -
7OH_EFV_GLCt2pp: Glucuronate transport in via proton symport 7-hydroxy-Efavirenz Glucuronide, periplasmatic | 7-hydroxy-Efavirenz Glucuronide [periplasm] + H+ [periplasm] => 7-hydroxy-Efavirenz Glucuronide [cytosol] + H+ [cytosol] | several | - | - | -
7OH_EFVtepp: beta-glucuronidase reaction product export 7-hydroxy-Efavirenz, periplasmatic | 7-hydroxy-Efavirenz [cytosol] => 7-hydroxy-Efavirenz [periplasm] | several | - | - | -
7OH_EFVtex: 7-hydroxy-Efavirenz diffusion extracellular to periplasm | 7-hydroxy-Efavirenz [extracellular space] <=> 7-hydroxy-Efavirenz [periplasm] | several | - | - | -
814DIOH_EFV_GLCtex: 8,14-Dihydroxyefavirenz Glucuronide diffusion extracellular to periplasm | 8,14-Dihydroxyefavirenz Glucuronide [extracellular space] <=> 8,14-Dihydroxyefavirenz Glucuronide [periplasm] | several | - | - | -
814DIOH_EFV_GLCt2pp: Glucuronate transport in via proton symport 8 14-Dihydroxyefavirenz Glucuronide, periplasmatic | 8,14-Dihydroxyefavirenz Glucuronide [periplasm] + H+ [periplasm] => 8,14-Dihydroxyefavirenz Glucuronide [cytosol] + H+ [cytosol] | several | - | - | -
814DIOH_EFVtepp: beta-glucuronidase reaction product export 8 14-Dihydroxyefavirenz, periplasmatic | 8,14-Dihydroxyefavirenz [cytosol] => 8,14-Dihydroxyefavirenz [periplasm] | several | - | - | -
814DIOH_EFVtex: 8,14-Dihydroxyefavirenz diffusion extracellular to periplasm | 8,14-Dihydroxyefavirenz [extracellular space] <=> 8,14-Dihydroxyefavirenz [periplasm] | several | - | - | -
8OH_EFV_GLCtex: 8-hydroxy-Efavirenz Glucuronide diffusion extracellular to periplasm | 8-hydroxy-Efavirenz Glucuronide [extracellular space] <=> 8-hydroxy-Efavirenz Glucuronide [periplasm] | several | - | - | -
8OH_EFV_GLCt2pp: Glucuronate transport in via proton symport 8-hydroxy-Efavirenz Glucuronide, periplasmatic | 8-hydroxy-Efavirenz Glucuronide [periplasm] + H+ [periplasm] => 8-hydroxy-Efavirenz Glucuronide [cytosol] + H+ [cytosol] | several | - | - | -
8OH_EFVtepp: beta-glucuronidase reaction product export 8-hydroxy-Efavirenz, periplasmatic | 8-hydroxy-Efavirenz [cytosol] => 8-hydroxy-Efavirenz [periplasm] | several | - | - | -
8OH_EFVtex: 8-hydroxy-Efavirenz diffusion extracellular to periplasm | 8-hydroxy-Efavirenz [extracellular space] <=> 8-hydroxy-Efavirenz [periplasm] | several | - | - | -
AC5ASAppp: N-Acetyl-5-Aminosalicylic Acid permease, periplasmatic | N-Acetyl-5-Aminosalicylic Acid [cytosol] <=> N-Acetyl-5-Aminosalicylic Acid [periplasm] | several | - | - | -
AC5ASAtex: N-Acetyl-5-Aminosalicylic Acid diffusion extracellular to periplasm | N-Acetyl-5-Aminosalicylic Acid [extracellular space] <=> N-Acetyl-5-Aminosalicylic Acid [periplasm] | several | - | - | -
ACACtex: acetoacetate diffusion extracellular to periplasm | Acetoacetate [extracellular space] <=> Acetoacetate [periplasm] | several | - | - | -
ACACt2pp: Acetoacetate Transport via Proton Symport, periplasmatic | Acetoacetate [periplasm] + H+ [periplasm] <=> Acetoacetate [cytosol] + H+ [cytosol] | several | - | - | -
ACALDtex: acetaldehyde diffusion extracellular to periplasm | Acetaldehyde [extracellular space] <=> Acetaldehyde [periplasm] | several | - | - | -
ACALDtpp: Acetaldehyde Reversible Transport, periplasmatic | Acetaldehyde [periplasm] <=> Acetaldehyde [cytosol] | several | - | - | -
ACGAMtex: N-acetyl-D-glucosamine diffusion extracellular to periplasm | N-acetyl-D-glucosamine [extracellular space] <=> N-acetyl-D-glucosamine [periplasm] | several | - | - | -
ACGAptspp: N-Acetyl-D-glucosamine transport via PEP:Pyr PTS, periplasmatic | N-acetyl-D-glucosamine [periplasm] + Phosphoenolpyruvate [cytosol] => N-acetyl-D-glucosamine 6-phosphate(2-) [cytosol] + Pyruvate [cytosol] | several | - | - | -
ACISNZDppp: N-Acetylisoniazid permease, periplasmatic | N-Acetylisoniazid [cytosol] <=> N-Acetylisoniazid [periplasm] | several | - | - | -
ACISNZDtex: N-Acetylisoniazid diffusion extracellular to periplasm | N-Acetylisoniazid [extracellular space] <=> N-Acetylisoniazid [periplasm] | several | - | - | -
ACMPGLUtex: Acetaminophen glucuronide diffusion extracellular to periplasm | Acetaminophen glucuronide [extracellular space] <=> Acetaminophen glucuronide [periplasm] | several | - | - | -
ACMPGLUt2pp: Glucuronate transport in via proton symport Acetaminophen glucuronide, periplasmatic | Acetaminophen glucuronide [periplasm] + H+ [periplasm] => Acetaminophen glucuronide [cytosol] + H+ [cytosol] | several | - | - | -
ACMP_GLCtex: Acetaminophen Glucuronide diffusion extracellular to periplasm | Acetaminophen Glucuronide [extracellular space] <=> Acetaminophen Glucuronide [periplasm] | several | - | - | -
ACMP_GLCt2pp: Glucuronate transport in via proton symport Acetaminophen Glucuronide, periplasmatic | Acetaminophen Glucuronide [periplasm] + H+ [periplasm] => Acetaminophen Glucuronide [cytosol] + H+ [cytosol] | several | - | - | -
ACMPtepp: beta-glucuronidase reaction product export Acetaminophen, periplasmatic | acetaminophen/ paracetamol [cytosol] => acetaminophen/ paracetamol [periplasm] | several | - | - | -
ACMPtex: acetaminophen/ paracetamol diffusion extracellular to periplasm | acetaminophen/ paracetamol [extracellular space] <=> acetaminophen/ paracetamol [periplasm] | several | - | - | -
AC_AMN_B_GLY_GLCtex: Acetyl 4-Aminobenzoylglycine Glucuronide diffusion extracellular to periplasm | Acetyl 4-Aminobenzoylglycine Glucuronide [extracellular space] <=> Acetyl 4-Aminobenzoylglycine Glucuronide [periplasm] | several | - | - | -
AC_AMN_B_GLY_GLCt2pp: Glucuronate transport in via proton symport Acetyl 4-Aminobenzoylglycine Glucuronide, periplasmatic | Acetyl 4-Aminobenzoylglycine Glucuronide [periplasm] + H+ [periplasm] => Acetyl 4-Aminobenzoylglycine Glucuronide [cytosol] + H+ [cytosol] | several | - | - | -
AC_AMN_B_GLYtepp: beta-glucuronidase reaction product export Acetyl 4-Aminobenzoylglycine, periplasmatic | Acetyl 4-Aminobenzoylglycine [cytosol] => Acetyl 4-Aminobenzoylglycine [periplasm] | several | - | - | -
AC_AMN_B_GLYtex: Acetyl 4-Aminobenzoylglycine diffusion extracellular to periplasm | Acetyl 4-Aminobenzoylglycine [extracellular space] <=> Acetyl 4-Aminobenzoylglycine [periplasm] | several | - | - | -
ACtex: acetate diffusion extracellular to periplasm | Acetate [extracellular space] <=> Acetate [periplasm] | several | - | - | -
ACtrpp: acetate transporter, periplasmatic | Acetate [periplasm] <=> Acetate [cytosol] | several | - | - | -
ADNtex: Adenosine diffusion extracellular to periplasm | Adenosine [extracellular space] <=> Adenosine [periplasm] | several | - | - | -
ADNCNT3tcpp: Adenosine Transport Cnt3, periplasmatic | Adenosine [periplasm] + H+ [periplasm] <=> Adenosine [cytosol] + H+ [cytosol] | several | - | - | -
ADOCBLtex: Adenosylcobalamin diffusion extracellular to periplasm | Adenosylcobalamin [extracellular space] <=> Adenosylcobalamin [periplasm] | several | - | - | -
ADOCBLabcpp: Adenosylcobalamin transport via ABC system, periplasmatic | Adenosylcobalamin [periplasm] + ATP [cytosol] + H2O [cytosol] => Adenosylcobalamin [cytosol] + ADP [cytosol] + H+ [cytosol] + phosphate [cytosol] | several | - | - | -